Pathway: Sulfur cycle - Atlantibacter hermannii
KEGG pathway ahn01320
Organism: Atlantibacter hermannii (Prokaryotes > Bacteria > Enterobacteria > Atlantibacter)
Genes are placed on KEGG's reference pathway by orthology. The organism may not use every step.
Class: Pathway map

Sulfur is one of the six most common chemical elements CHNOPS that constitute living organisms. This map shows a biogeochemical cycle of sulfur compounds and how different microorganisms are responsible for chemical transformations under different environments including atmospheric, hydrospheric and lithospheric environments. Details of chemical reactions and responsible enzymes are shown in map00920 for Sulfur metabolism. Here chemical transformations are represented by KEGG modules, including sulfur reduction from elemental sulfur to hydrogen sulfide by sulfur-reducing bacteria and archaea, sulfide oxidation from hydrogen sulfide to elemental sulfur by sulfur-oxidizing phototrophs, sulfur oxidataion from thiosulfate to sulfate by sulfur-oxidizing chemotrophs, dissimilatory sulfate reduction by sulfate-reducing bacteria and archaea, and assimilatory sulfate reduction by both prokaryotes and eukaryotes excluding animals.

Assimilatory sulfate reduction, sulfate => H2S (module M00176, complete in this genome)
Step 1: Sulfate => Adenylyl sulfate. ATP + Sulfate <=> Diphosphate + Adenylyl sulfate (R00529, EC 2.7.7.4). Catalysed by sulfate adenylyltransferase subunit 1: cysN_1 (NCTC12129_03952); sulfate adenylyltransferase subunit 2: cysD (NCTC12129_03954).
Step 2: Adenylyl sulfate => 3'-Phosphoadenylyl sulfate. ATP + Adenylyl sulfate <=> ADP + 3'-Phosphoadenylyl sulfate (R00509, EC 2.7.1.25). Catalysed by adenylylsulfate kinase: cysC (NCTC12129_03951).
Step 3: 3'-Phosphoadenylyl sulfate => Sulfite. Thioredoxin + 3'-Phosphoadenylyl sulfate <=> Thioredoxin disulfide + Sulfite + Adenosine 3',5'-bisphosphate (R02021, EC 1.8.4.8). Catalysed by phosphoadenosine phosphosulfate reductase: cysH (NCTC12129_03957).
Step 4: Sulfite => Hydrogen sulfide. Hydrogen sulfide + 3 NADP+ + 3 H2O <=> Sulfite + 3 NADPH + 3 H+ (R00858, EC 1.8.1.2). Catalysed by sulfite reductase (NADPH) flavoprotein alpha-component: cysJ (NCTC12129_03959); sulfite reductase (NADPH) hemoprotein beta-component: cysI (NCTC12129_03958).

Further reactions
Hydrogen sulfide => L-Cysteine. O-Acetyl-L-serine + Hydrogen sulfide <=> L-Cysteine + Acetate (R00897, EC 2.5.1.47). Catalysed by cysteine synthase: cysM_1 (NCTC12129_01256), cysK (NCTC12129_01408).
Links Tetrathionate and Thiosulfate. Tetrathionate + 2 e- <=> 2 Thiosulfate (R10150). Catalysed by tetrathionate reductase subunit B: ddhB (NCTC12129_02560); tetrathionate reductase subunit C: NCTC12129_02559.

Modules complete in this genome
Cysteine biosynthesis, serine => cysteine (M00021)
Assimilatory sulfate reduction, sulfate => H2S (M00176)
